bsubtilis (hollowjellyfish0405/GEM-Analysis-gapseq-AlphaGEM-Zebrafish): flavonoid di-C-glucosylation
Organism: an organism or community that the file does not name
6 reactions and 4 genes.

reaction | equation | compartment | EC | gene rule | PMID
rxn01179_c0: Malonyl-CoA:4-Coumaroyl-CoA malonyltransferase(cyclizing) | 3 H+ + 3 Malonyl-CoA + 4-Coumaroyl-CoA => 3 CO2 + 4 CoA + Isosalipurpol | cytosol | 2.3.1.74, 2.3.1.120 | sp_P54157_P54157 | -
rxn01571_c0: Ferulate:CoA ligase (AMP-forming) | ATP + CoA + Ferulate => PPi + H+ + AMP + Feruloyl-CoA | cytosol | 6.2.1.34 | sp_O31826_O31826 or sp_P23971_P23971 or sp_P96575_P96575 | -
rxn07779_c0: malonyl-CoA:feruloyl-CoA malonyltransferase (cyclizing) | 3 H+ + 3 Malonyl-CoA + Feruloyl-CoA => 3 CO2 + 4 CoA + Homoeriodictyol chalcone | cytosol | 2.3.1.74, 2.3.1.120 | sp_P54157_P54157 | -
rxn07219_c0: malonyl-CoA:4-coumaroyl-CoA malonyltransferase (cyclizing, reducing) | 4 H+ + NADPH + 3 Malonyl-CoA + 4-Coumaroyl-CoA => H2O + 3 CO2 + NADP + 4 CoA + Isoliquiritigenin | cytosol | 2.3.1.74, 2.3.1.120 | sp_P54157_P54157 | -
rxn07777_c0: malonyl-CoA:cinnamoyl-CoA malonyltransferase (cyclizing) | 3 H+ + 3 Malonyl-CoA + Cinnamoyl-CoA => 3 CO2 + 4 CoA + Pinocembrin chalcone | cytosol | 2.3.1.74, 2.3.1.120 | sp_P54157_P54157 | -
rxn07778_c0: malonyl-CoA:caffeoyl-CoA malonyltransferase (cyclizing) | 3 H+ + 3 Malonyl-CoA + Caffeoyl-CoA => 3 CO2 + 4 CoA + Eriodictyol chalcone | cytosol | 2.3.1.74, 2.3.1.120 | sp_P54157_P54157 | -